KBase model GCF_001051995.2: Transport, Inner Membrane
Organism: Thauera humireducens
31 reactions and 56 genes.
The model file names no subsystems; reactions are grouped by the subsystem or pathway that their identifiers have in BiGG, VMH, KEGG or MetaCyc, so a group may be only a fragment of its pathway.

1. Cob(1)alamin transport via ABC system (rxn10147_c0), EC 3.6.3.33
   H2O [cytosol] + ATP [cytosol] + Cbl [extracellular space] -> ADP [cytosol] + Phosphate [cytosol] + H+ [cytosol] + Cbl [cytosol]
   Genes: AC731_RS12985 and AC731_RS13050 and AC731_RS13065

2. D-glucosamine transport via PEP:Pyr PTS (rxn05569_c0)
   Phosphoenolpyruvate [cytosol] + GLUM [extracellular space] <-> Pyruvate [cytosol] + D-Glucosamine phosphate [cytosol]
   Genes: AC731_RS15080

3. D-fructose transport via PEP:Pyr PTS (rxn05560_c0)
   Phosphoenolpyruvate [cytosol] + D-Fructose [extracellular space] <-> Pyruvate [cytosol] + D-fructose-1-phosphate [cytosol]
   Genes: AC731_RS15080

4. mannitol transport via PEP:Pyr PTS (rxn05617_c0)
   Phosphoenolpyruvate [cytosol] + D-Mannitol [extracellular space] <-> Pyruvate [cytosol] + D-mannitol-1-phosphate [cytosol]
   Genes: AC731_RS15080

5. maltose transport via PEP:Pyr PTS (rxn05607_c0)
   Phosphoenolpyruvate [cytosol] + Maltose [extracellular space] <-> Pyruvate [cytosol] + maltose-6-phosphate [cytosol]
   Genes: AC731_RS15080

6. sucrose transport via PEP:Pyr PTS (rxn05655_c0)
   Phosphoenolpyruvate [cytosol] + Sucrose [extracellular space] <-> Pyruvate [cytosol] + 6-Phosphosucrose [cytosol]
   Genes: AC731_RS15080

7. Galactitol transport via PEP:Pyr PTS (rxn05567_c0)
   Phosphoenolpyruvate [cytosol] + Dulcose [extracellular space] <-> Pyruvate [cytosol] + Galactitol 1-phosphate [cytosol]
   Genes: AC731_RS15080

8. N-Acetyl-D-glucosamine transport via PEP:Pyr PTS (rxn05485_c0)
   Phosphoenolpyruvate [cytosol] + N-Acetyl-D-glucosamine [extracellular space] <-> Pyruvate [cytosol] + N-Acetyl-D-glucosamine 6-phosphate [cytosol]
   Genes: AC731_RS15080

9. arbutin transport via PEP:Pyr PTS (rxn05501_c0)
   Phosphoenolpyruvate [cytosol] + Ursin [extracellular space] <-> Pyruvate [cytosol] + Arbutin-6P [cytosol]
   Genes: AC731_RS15080

10. D-sorbitol transport via PEP:Pyr PTS (rxn10184_c0)
   Phosphoenolpyruvate [cytosol] + Sorbitol [extracellular space] <-> Pyruvate [cytosol] + Sorbitol 6-phosphate [cytosol]
   Genes: AC731_RS15080

11. D-mannose transport via PEP:Pyr PTS (rxn05610_c0)
   Phosphoenolpyruvate [cytosol] + D-Mannose [extracellular space] <-> Pyruvate [cytosol] + D-mannose-6-phosphate [cytosol]
   Genes: AC731_RS15080

12. D-glucose transport via PEP:Pyr PTS (rxn05226_c0)
   D-Glucose [extracellular space] + Phosphoenolpyruvate [cytosol] <-> Pyruvate [cytosol] + D-glucose-6-phosphate [cytosol]
   Genes: AC731_RS15080

13. trehalose transport via PEP:Pyr PTS (rxn02005_c0)
   Phosphoenolpyruvate [cytosol] + TRHL [extracellular space] <-> Pyruvate [cytosol] + Trehalose 6-phosphate [cytosol]
   Genes: AC731_RS15080

14. ATP phosphohydrolase (glycerol-3-phosphate-importing) (rxn05158_c0), EC 3.6.3.20, 7.6.2.j
   H2O [cytosol] + ATP [cytosol] + Glycerol-3-phosphate [extracellular space] -> ADP [cytosol] + Phosphate [cytosol] + H+ [cytosol] + Glycerol-3-phosphate [cytosol]
   Genes: AC731_RS01880 or (AC731_RS01875 and AC731_RS19160)

15. Na+/glutamate symport (rxn05298_c0)
   L-Glutamate [extracellular space] + Na+ [extracellular space] <-> L-Glutamate [cytosol] + Na+ [cytosol]
   Genes: AC731_RS08150

16. nonpolar-amino-acid-transporting ATPase (rxn05161_c0), EC 3.6.3.22
   H2O [cytosol] + ATP [cytosol] + L-Leucine [extracellular space] -> ADP [cytosol] + Phosphate [cytosol] + H+ [cytosol] + L-Leucine [cytosol]
   Genes: (AC731_RS15685 and AC731_RS13335 and AC731_RS11735 and AC731_RS00535 and AC731_RS15910) or (AC731_RS01375 and AC731_RS15930 and AC731_RS13685) or (AC731_RS17815 and AC731_RS00550 and AC731_RS13690 and AC731_RS15695 and AC731_RS15920 and AC731_RS11745 and AC731_RS13345) or (AC731_RS11755 and AC731_RS13340 and AC731_RS00530 and AC731_RS15915 and AC731_RS17805 and AC731_RS15690) or (AC731_RS13695 and AC731_RS00545 and AC731_RS15925 and AC731_RS15700 and AC731_RS17810 and AC731_RS11750 and AC731_RS13350) or (AC731_RS15705 and AC731_RS17820)

17. nonpolar-amino-acid-transporting ATPase (rxn05219_c0), EC 3.6.3.22
   H2O [cytosol] + ATP [cytosol] + L-Methionine [extracellular space] -> ADP [cytosol] + Phosphate [cytosol] + L-Methionine [cytosol] + H+ [cytosol]
   Genes: AC731_RS10180 and AC731_RS02660 and AC731_RS02650 and AC731_RS10185 and AC731_RS02645

18. ATP phosphohydrolase (polar-amino-acid-importing) (rxn05164_c0), EC 3.6.3.21
   H2O [cytosol] + ATP [cytosol] + L-Histidine [extracellular space] -> ADP [cytosol] + Phosphate [cytosol] + H+ [cytosol] + L-Histidine [cytosol]
   Genes: AC731_RS03255 or AC731_RS03265 or AC731_RS03260

19. ethanesulfonate transport via ABC system (rxn05552_c0)
   H2O [cytosol] + ATP [cytosol] + ethanesulfonate [extracellular space] -> ADP [cytosol] + Phosphate [cytosol] + H+ [cytosol] + ethanesulfonate [cytosol]
   Genes: AC731_RS02635 and AC731_RS02630 and AC731_RS02590 and AC731_RS04745 and AC731_RS02560 and AC731_RS02550 and AC731_RS02600 and AC731_RS02545

20. ATP phosphohydrolase (taurine-importing) (rxn05172_c0), EC 3.6.3.36, 3.A.1.17.-
   H2O [cytosol] + ATP [cytosol] + Taurine [extracellular space] -> ADP [cytosol] + Phosphate [cytosol] + H+ [cytosol] + Taurine [cytosol]
   Genes: (AC731_RS02635 and AC731_RS02630 and AC731_RS04745 and AC731_RS02590 and AC731_RS02560 and AC731_RS02550 and AC731_RS02600 and AC731_RS02545) or AC731_RS02640

21. D-methionine transport via ABC system (rxn05183_c0), EC 7.4.2.j
   H2O [cytosol] + ATP [cytosol] + D-Methionine [extracellular space] -> ADP [cytosol] + Phosphate [cytosol] + H+ [cytosol] + D-Methionine [cytosol]
   Genes: AC731_RS10180 and AC731_RS02660 and AC731_RS02650 and AC731_RS10185 and AC731_RS02645

22. L-arabinose transport via ABC system (rxn05173_c0)
   H2O [cytosol] + ATP [cytosol] + L-Arabinose [extracellular space] -> ADP [cytosol] + Phosphate [cytosol] + H+ [cytosol] + L-Arabinose [cytosol]
   Genes: AC731_RS01870

23. Maltose-ABC transport (rxn05170_c0), EC 3.6.3.18, 3.6.3.19, 3.A.1.1.-
   H2O [cytosol] + ATP [cytosol] + Maltose [extracellular space] -> ADP [cytosol] + Phosphate [cytosol] + H+ [cytosol] + Maltose [cytosol]
   Genes: AC731_RS01870

24. Isethionate transport via ABC system (rxn05594_c0)
   H2O [cytosol] + ATP [cytosol] + Isethionate [extracellular space] -> ADP [cytosol] + Phosphate [cytosol] + H+ [cytosol] + Isethionate [cytosol]
   Genes: AC731_RS02635 and AC731_RS02630 and AC731_RS04745 and AC731_RS02590 and AC731_RS02560 and AC731_RS02550 and AC731_RS02600 and AC731_RS02545

25. butanesulfonate transport via ABC system (rxn05512_c0)
   H2O [cytosol] + ATP [cytosol] + butanesulfonate [extracellular space] -> ADP [cytosol] + Phosphate [cytosol] + H+ [cytosol] + butanesulfonate [cytosol]
   Genes: AC731_RS02635 and AC731_RS02630 and AC731_RS04745 and AC731_RS02590 and AC731_RS02560 and AC731_RS02550 and AC731_RS02600 and AC731_RS02545

26. sulfoacetate transport via ABC system (rxn05656_c0)
   H2O [cytosol] + ATP [cytosol] + Sulfoacetate [extracellular space] -> ADP [cytosol] + Phosphate [cytosol] + H+ [cytosol] + Sulfoacetate [cytosol]
   Genes: AC731_RS02635 and AC731_RS02630 and AC731_RS04745 and AC731_RS02590 and AC731_RS02560 and AC731_RS02550 and AC731_RS02600 and AC731_RS02545

27. nonpolar-amino-acid-transporting ATPase (rxn05179_c0), EC 3.6.3.22
   H2O [cytosol] + ATP [cytosol] + L-Isoleucine [extracellular space] -> ADP [cytosol] + Phosphate [cytosol] + H+ [cytosol] + L-Isoleucine [cytosol]
   Genes: (AC731_RS15685 and AC731_RS13335 and AC731_RS11735 and AC731_RS00535 and AC731_RS15910) or (AC731_RS01375 and AC731_RS15930 and AC731_RS13685) or (AC731_RS17815 and AC731_RS00550 and AC731_RS13690 and AC731_RS15695 and AC731_RS15920 and AC731_RS11745 and AC731_RS13345) or (AC731_RS11755 and AC731_RS13340 and AC731_RS00530 and AC731_RS15915 and AC731_RS17805 and AC731_RS15690) or (AC731_RS13695 and AC731_RS00545 and AC731_RS15925 and AC731_RS15700 and AC731_RS17810 and AC731_RS11750 and AC731_RS13350)

28. methanesulfonate transport via ABC system (rxn05621_c0)
   H2O [cytosol] + ATP [cytosol] + methanesulfonate [extracellular space] -> ADP [cytosol] + Phosphate [cytosol] + H+ [cytosol] + methanesulfonate [cytosol]
   Genes: AC731_RS02635 and AC731_RS02630 and AC731_RS04745 and AC731_RS02590 and AC731_RS02560 and AC731_RS02550 and AC731_RS02600 and AC731_RS02545

29. nonpolar-amino-acid-transporting ATPase (rxn05168_c0), EC 3.6.3.22
   H2O [cytosol] + ATP [cytosol] + L-Valine [extracellular space] -> ADP [cytosol] + Phosphate [cytosol] + H+ [cytosol] + L-Valine [cytosol]
   Genes: (AC731_RS15685 and AC731_RS13335 and AC731_RS11735 and AC731_RS00535 and AC731_RS15910) or (AC731_RS13685 and AC731_RS15930 and AC731_RS01375) or (AC731_RS17815 and AC731_RS00550 and AC731_RS13690 and AC731_RS15695 and AC731_RS15920 and AC731_RS11745 and AC731_RS13345) or (AC731_RS11755 and AC731_RS13340 and AC731_RS00530 and AC731_RS15915 and AC731_RS17805 and AC731_RS15690) or (AC731_RS00545 and AC731_RS15925 and AC731_RS15700 and AC731_RS17810 and AC731_RS11750 and AC731_RS13695 and AC731_RS13350)

30. D-Glucose-ABC transport (rxn05147_c0), EC 7.5.2.-
   H2O [cytosol] + ATP [cytosol] + D-Glucose [extracellular space] -> ADP [cytosol] + Phosphate [cytosol] + D-Glucose [cytosol] + H+ [cytosol]
   Genes: AC731_RS01870

31. manganese transport in via proton symport (rxn05618_c0), EC 2.A.55.-.-
   Mn2+ [extracellular space] + H+ [extracellular space] -> Mn2+ [cytosol] + H+ [cytosol]